One subsystem of halo_metacycmodel_80 (Halo-GEM), a genome-scale metabolic model of an organism that the file does not name: 3 reactions and 3 genes.

reaction | equation | compartment | EC | gene rule | PMID
lysine--8-amino-7-oxononanoate transaminase;lysine-8-amino-7-oxononanoate aminotransferase | 8-amino-7-oxononanoate + L-lysine ⇌ (S)-2-amino-6-oxohexanoate + 7,8-diaminopelargonate | system | 2.6.1.105 | g2210 | -
dethiobiotin synthetase | ATP + CO2 + 7,8-diaminopelargonate → ADP + dethiobiotin + 3 H+ + phosphate | system | 6.3.3.3 | g2563 | -
biotin synthase | dethiobiotin + 2 Reduced-2Fe-2S-Ferredoxins + 2 S-Adenosyl-L-methionine + S-sulfanyl-[sulfur acceptor] → biotin + 2 5'-deoxyadenosine + 2 L-methionine + 2 Oxidized-2Fe-2S-Ferredoxins + Unsulfurated-Sulfur-Acceptors | system | 2.8.1.6 | g2567 | -

Subsystem: biotin biosynthesis from 8-amino-7-oxononanoate II